One subsystem of EMBL GEMs Brevibacterium senegalense, a genome-scale metabolic model of Brevibacterium senegalense: 90 reactions and 35 genes.
The model file names no subsystems; reactions are grouped by the subsystem or pathway that their identifiers have in BiGG, VMH, KEGG or MetaCyc, so a group may be only a fragment of its pathway.

1. 3-oxoacyl-[acyl-carrier-protein] reductase (n-C4:0), EC 1.1.1.100
   Acetoacetyl-ACP + H+ + Nicotinamide adenine dinucleotide phosphate - reduced ⇌ (3R)-3-Hydroxyacyl-[acyl-carrier protein] + Nicotinamide adenine dinucleotide phosphate  (cytosol)
   Genes: WP_019157423.1 or WP_019158065.1 or WP_019159814.1

2. 3-hydroxyacyl-[acyl-carrier-protein] dehydratase (n-C4:0), EC 4.2.1.58
   (3R)-3-Hydroxyacyl-[acyl-carrier protein] → But-2-enoyl-[acyl-carrier protein] + H2O  (cytosol)

3. Enoyl-[acyl-carrier-protein] reductase (NADH) (n-C4:0), EC 2.3.1.-
   But-2-enoyl-[acyl-carrier protein] + H+ + Nicotinamide adenine dinucleotide - reduced → Butyryl-ACP (n-C4:0ACP) + Nicotinamide adenine dinucleotide  (cytosol)
   Genes: WP_083882895.1

4. 3-oxoacyl-[acyl-carrier-protein] synthase (n-C6:0), EC 2.3.1.86
   Butyryl-ACP (n-C4:0ACP) + H+ + Malonyl-[acyl-carrier protein] → 3-Oxohexanoyl-[acyl-carrier protein] + Acyl carrier protein + CO2  (cytosol)
   Genes: WP_019159680.1

5. 3-oxoacyl-[acyl-carrier-protein] reductase (n-C6:0), EC 2.3.1.86
   3-Oxohexanoyl-[acyl-carrier protein] + H+ + Nicotinamide adenine dinucleotide phosphate - reduced ⇌ (R)-3-Hydroxyhexanoyl-[acyl-carrier protein] + Nicotinamide adenine dinucleotide phosphate  (cytosol)
   Genes: WP_019157423.1 or WP_019158065.1 or WP_019159814.1

6. 3-hydroxyacyl-[acyl-carrier-protein] dehydratase (n-C6:0), EC 4.2.1.59
   (R)-3-Hydroxyhexanoyl-[acyl-carrier protein] → H2O + Trans-Hex-2-enoyl-[acyl-carrier protein]  (cytosol)

7. Enoyl-[acyl-carrier-protein] reductase (NADH) (n-C6:0), EC 2.3.1.-
   H+ + Nicotinamide adenine dinucleotide - reduced + Trans-Hex-2-enoyl-[acyl-carrier protein] → Hexanoyl-ACP (n-C6:0ACP) + Nicotinamide adenine dinucleotide  (cytosol)
   Genes: WP_083882895.1

8. 3-oxoacyl-[acyl-carrier-protein] synthase (n-C8:0), EC 2.3.1.86
   H+ + Hexanoyl-ACP (n-C6:0ACP) + Malonyl-[acyl-carrier protein] → 3-Oxooctanoyl-[acyl-carrier protein] + Acyl carrier protein + CO2  (cytosol)
   Genes: WP_019159680.1

9. 3-oxoacyl-[acyl-carrier-protein] reductase (n-C8:0), EC 2.3.1.86
   3-Oxooctanoyl-[acyl-carrier protein] + H+ + Nicotinamide adenine dinucleotide phosphate - reduced ⇌ (R)-3-Hydroxyoctanoyl-[acyl-carrier protein] + Nicotinamide adenine dinucleotide phosphate  (cytosol)
   Genes: WP_019157423.1 or WP_019158065.1 or WP_019159814.1

10. Acyl-[acyl-carrier-protein] synthetase (n-C14:0), EC 6.2.1.20
   Acyl carrier protein + ATP + Tetradecanoate (n-C14:0) → AMP + Myristoyl-ACP (n-C14:0ACP) + Diphosphate  (cytosol)
   Genes: WP_019157578.1

11. 3-oxoacyl-[acyl-carrier-protein] synthase (n-C16:0), EC 2.3.1.86
   H+ + Malonyl-[acyl-carrier protein] + Myristoyl-ACP (n-C14:0ACP) → 3-Oxohexadecanoyl-[acyl-carrier protein] + Acyl carrier protein + CO2  (cytosol)
   Genes: WP_019159680.1

12. 3-oxoacyl-[acyl-carrier-protein] reductase (n-C16:0), EC 2.3.1.86
   3-Oxohexadecanoyl-[acyl-carrier protein] + H+ + Nicotinamide adenine dinucleotide phosphate - reduced ⇌ R-3-hydroxypalmitoyl-[acyl-carrier protein] + Nicotinamide adenine dinucleotide phosphate  (cytosol)
   Genes: WP_019157423.1 or WP_019158065.1 or WP_019159814.1

13. 3-hydroxyacyl-[acyl-carrier-protein] dehydratase (n-C16:0), EC 4.2.1.59
   R-3-hydroxypalmitoyl-[acyl-carrier protein] → H2O + Trans-Hexadec-2-enoyl-[acyl-carrier protein]  (cytosol)

14. Enoyl-[acyl-carrier-protein] reductase (NADH) (n-C16:0), EC 1.3.1.9
   H+ + Nicotinamide adenine dinucleotide - reduced + Trans-Hexadec-2-enoyl-[acyl-carrier protein] → Nicotinamide adenine dinucleotide + Palmitoyl-ACP (n-C16:0ACP)  (cytosol)
   Genes: WP_083882895.1

15. 3-oxoacyl-[acyl-carrier-protein] synthase (n-C18:0), EC 2.3.1.41
   H+ + Malonyl-[acyl-carrier protein] + Palmitoyl-ACP (n-C16:0ACP) → 3-Oxooctadecanoyl-[acyl-carrier protein] + Acyl carrier protein + CO2  (cytosol)
   Genes: WP_019159680.1

16. 3-oxoacyl-[acyl-carrier-protein] reductase (n-C18:0), EC 1.1.1.100
   3-Oxooctadecanoyl-[acyl-carrier protein] + H+ + Nicotinamide adenine dinucleotide phosphate - reduced ⇌ (R)-3-Hydroxyoctadecanoyl-[acyl-carrier protein] + Nicotinamide adenine dinucleotide phosphate  (cytosol)
   Genes: WP_019157423.1 or WP_019158065.1 or WP_019159814.1

17. 3-hydroxyacyl-[acyl-carrier-protein] dehydratase (n-C18:0), EC 4.2.1.61
   (R)-3-Hydroxyoctadecanoyl-[acyl-carrier protein] → H2O + Trans-octadec-2-enoyl-[acyl-carrier protein]  (cytosol)

18. Enoyl-[acyl-carrier-protein] reductase (NADH) (n-C18:0), EC 1.3.1.9
   H+ + Nicotinamide adenine dinucleotide - reduced + Trans-octadec-2-enoyl-[acyl-carrier protein] → Nicotinamide adenine dinucleotide + Octadecanoyl-ACP (n-C18:0ACP)  (cytosol)
   Genes: WP_083882895.1

19. Acyl-[acyl-carrier-protein] synthetase  (n-C14:1), EC 6.2.1.20
   Acyl carrier protein + ATP + Tetradecenoate (n-C14:1) → AMP + Diphosphate + Cis-tetradec-7-enoyl-[acyl-carrier protein] (n-C14:1)  (cytosol)
   Genes: WP_019157578.1

20. 3-oxoacyl-[acyl-carrier-protein] synthase (n-C16:1), EC 2.3.1.41
   H+ + Malonyl-[acyl-carrier protein] + Cis-tetradec-7-enoyl-[acyl-carrier protein] (n-C14:1) → 3-oxo-cis-palm-9-eoyl-[acyl-carrier protein] + Acyl carrier protein + CO2  (cytosol)
   Genes: WP_019159680.1

21. 3-oxoacyl-[acyl-carrier-protein] reductase (n-C16:1), EC 1.1.1.100
   3-oxo-cis-palm-9-eoyl-[acyl-carrier protein] + H+ + Nicotinamide adenine dinucleotide phosphate - reduced → (R)-3-hydroxy-cis-palm-9-eoyl-[acyl-carrier protein] + Nicotinamide adenine dinucleotide phosphate  (cytosol)
   Genes: WP_019157423.1 or WP_019158065.1 or WP_019159814.1

22. 3-hydroxyacyl-[acyl-carrier-protein] dehydratase (n-C16:1), EC 4.2.1.61
   (R)-3-hydroxy-cis-palm-9-eoyl-[acyl-carrier protein] → H2O + Trans-3-cis-9-palmitoleoyl-[acyl-carrier protein]  (cytosol)

23. Enoyl-[acyl-carrier-protein] reductase (NADH) (n-C16:1), EC 1.3.1.9
   H+ + Nicotinamide adenine dinucleotide - reduced + Trans-3-cis-9-palmitoleoyl-[acyl-carrier protein] → Cis-hexadec-9-enoyl-[acyl-carrier protein] (n-C16:1) + Nicotinamide adenine dinucleotide  (cytosol)
   Genes: WP_083882895.1

24. 3-oxoacyl-[acyl-carrier-protein] synthase (n-C18:1), EC 2.3.1.179
   H+ + Cis-hexadec-9-enoyl-[acyl-carrier protein] (n-C16:1) + Malonyl-[acyl-carrier protein] → 3-oxo-cis-vacc-11-enoyl-[acyl-carrier protein] + Acyl carrier protein + CO2  (cytosol)
   Genes: WP_019159680.1

25. 3-oxoacyl-[acyl-carrier-protein] reductase (n-C18:1), EC 1.1.1.100
   3-oxo-cis-vacc-11-enoyl-[acyl-carrier protein] + H+ + Nicotinamide adenine dinucleotide phosphate - reduced → (R)-3-hydroxy-cis-vacc-11-enoyl-[acyl-carrier protein] + Nicotinamide adenine dinucleotide phosphate  (cytosol)
   Genes: WP_019157423.1 or WP_019158065.1 or WP_019159814.1

26. 3-hydroxyacyl-[acyl-carrier-protein] dehydratase (n-C18:1), EC 4.2.1.61
   (R)-3-hydroxy-cis-vacc-11-enoyl-[acyl-carrier protein] → H2O + Trans-3-cis-11-vacceoyl-[acyl-carrier protein]  (cytosol)

27. Enoyl-[acyl-carrier-protein] reductase (NADH) (n-C18:1), EC 1.3.1.9
   H+ + Nicotinamide adenine dinucleotide - reduced + Trans-3-cis-11-vacceoyl-[acyl-carrier protein] → Nicotinamide adenine dinucleotide + Cis-octadec-11-enoyl-[acyl-carrier protein] (n-C18:1)  (cytosol)
   Genes: WP_083882895.1

28. Acyl-[acyl-carrier-protein] synthetase  (n-C16:0), EC 6.2.1.20
   Acyl carrier protein + ATP + Hexadecanoate (n-C16:0) → AMP + Palmitoyl-ACP (n-C16:0ACP) + Diphosphate  (cytosol)
   Genes: WP_019157578.1

29. Acyl-[acyl-carrier-protein] synthetase  (n-C16:1)
   Acyl carrier protein + ATP + Hexadecenoate (n-C16:1) → AMP + Cis-hexadec-9-enoyl-[acyl-carrier protein] (n-C16:1) + Diphosphate  (cytosol)
   Genes: WP_019157578.1

30. Acyl-[acyl-carrier-protein] synthetase  (n-C18:1)
   Acyl carrier protein + ATP + Octadecenoate (n-C18:1) → AMP + Cis-octadec-11-enoyl-[acyl-carrier protein] (n-C18:1) + Diphosphate  (cytosol)
   Genes: WP_019157578.1

31. Acyl-[acyl-carrier-protein] synthetase  (n-C18:0), EC 6.2.1.20
   Acyl carrier protein + ATP + Octadecanoate (n-C18:0) → AMP + Octadecanoyl-ACP (n-C18:0ACP) + Diphosphate  (cytosol)
   Genes: WP_019157578.1

32. Acyl-[acyl-carrier-protein] synthetase  (n-C12:0), EC 6.2.1.
   Acyl carrier protein + ATP + Dodecanoate (n-C12:0) → AMP + Dodecanoyl-ACP (n-C12:0ACP) + Diphosphate  (cytosol)
   Genes: WP_019157578.1

33. 3-oxoacyl-[acyl-carrier-protein] synthase (n-C14:0), EC 2.3.1.86
   Dodecanoyl-ACP (n-C12:0ACP) + H+ + Malonyl-[acyl-carrier protein] → 3-Oxotetradecanoyl-[acyl-carrier protein] + Acyl carrier protein + CO2  (cytosol)
   Genes: WP_019159680.1

34. 3-oxoacyl-[acyl-carrier-protein] reductase (n-C14:0), EC 2.3.1.86
   3-Oxotetradecanoyl-[acyl-carrier protein] + H+ + Nicotinamide adenine dinucleotide phosphate - reduced ⇌ (R)-3-Hydroxytetradecanoyl-[acyl-carrier protein] + Nicotinamide adenine dinucleotide phosphate  (cytosol)
   Genes: WP_019157423.1 or WP_019158065.1 or WP_019159814.1

35. Acyl-[acyl-carrier-protein] synthetase  (n-C10:0), EC 6.2.1.20
   Acyl carrier protein + ATP + Decanoate (n-C10:0) → AMP + Decanoyl-ACP (n-C10:0ACP) + Diphosphate  (cytosol)
   Genes: WP_019157578.1

36. 3-oxoacyl-[acyl-carrier-protein] synthase (n-C12:0), EC 2.3.1.86
   Decanoyl-ACP (n-C10:0ACP) + H+ + Malonyl-[acyl-carrier protein] → 3-Oxododecanoyl-[acyl-carrier protein] + Acyl carrier protein + CO2  (cytosol)
   Genes: WP_019159680.1

37. 3-oxoacyl-[acyl-carrier-protein] reductase (n-C12:0), EC 2.3.1.86
   3-Oxododecanoyl-[acyl-carrier protein] + H+ + Nicotinamide adenine dinucleotide phosphate - reduced ⇌ (R)-3-Hydroxydodecanoyl-[acyl-carrier protein] + Nicotinamide adenine dinucleotide phosphate  (cytosol)
   Genes: WP_019157423.1 or WP_019158065.1 or WP_019159814.1

38. Acyl-[acyl-carrier-protein] synthetase  (n-C8:0), EC 6.2.1.
   Acyl carrier protein + ATP + Octanoate (n-C8:0) → AMP + Octanoyl-ACP (n-C8:0ACP) + Diphosphate  (cytosol)
   Genes: WP_019157578.1

39. 3-oxoacyl-[acyl-carrier-protein] synthase (n-C10:0), EC 2.3.1.86
   H+ + Malonyl-[acyl-carrier protein] + Octanoyl-ACP (n-C8:0ACP) → 3-Oxodecanoyl-[acyl-carrier protein] + Acyl carrier protein + CO2  (cytosol)
   Genes: WP_019159680.1

40. 3-oxoacyl-[acyl-carrier-protein] reductase (n-C10:0), EC 2.3.1.86
   3-Oxodecanoyl-[acyl-carrier protein] + H+ + Nicotinamide adenine dinucleotide phosphate - reduced ⇌ (R)-3-Hydroxydecanoyl-[acyl-carrier protein] + Nicotinamide adenine dinucleotide phosphate  (cytosol)
   Genes: WP_019157423.1 or WP_019158065.1 or WP_019159814.1

41. 3-hydroxyacyl-[acyl-carrier-protein] dehydratase (n-C10:0), EC 4.2.1.59
   (R)-3-Hydroxydecanoyl-[acyl-carrier protein] → H2O + Trans-Dec-2-enoyl-[acyl-carrier protein]  (cytosol)

42. Enoyl-[acyl-carrier-protein] reductase (NADH) (n-C10:0), EC 2.3.1.-
   H+ + Nicotinamide adenine dinucleotide - reduced + Trans-Dec-2-enoyl-[acyl-carrier protein] → Decanoyl-ACP (n-C10:0ACP) + Nicotinamide adenine dinucleotide  (cytosol)
   Genes: WP_083882895.1

43. Trans-2-decenoyl-ACP isomerase
   Trans-Dec-2-enoyl-[acyl-carrier protein] ⇌ Cis-dec-3-enoyl-[acyl-carrier protein] (n-C10:1)  (cytosol)

44. 3-oxoacyl-[acyl-carrier-protein] synthase (n-C12:1), EC 2.3.1.41
   Cis-dec-3-enoyl-[acyl-carrier protein] (n-C10:1) + H+ + Malonyl-[acyl-carrier protein] → 3-oxo-cis-dodec-5-enoyl-[acyl-carrier protein] + Acyl carrier protein + CO2  (cytosol)
   Genes: WP_019159680.1

45. 3-oxoacyl-[acyl-carrier-protein] reductase (n-C12:1), EC 1.1.1.100
   3-oxo-cis-dodec-5-enoyl-[acyl-carrier protein] + H+ + Nicotinamide adenine dinucleotide phosphate - reduced → (R)-3-hydroxy-cis-dodec-5-enoyl-[acyl-carrier protein] + Nicotinamide adenine dinucleotide phosphate  (cytosol)
   Genes: WP_019157423.1 or WP_019158065.1 or WP_019159814.1

46. 3-hydroxyacyl-[acyl-carrier-protein] dehydratase (n-C12:1), EC 4.2.1.61
   (R)-3-hydroxy-cis-dodec-5-enoyl-[acyl-carrier protein] → H2O + Trans-3-cis-5-dodecenoyl-[acyl-carrier protein]  (cytosol)

47. Enoyl-[acyl-carrier-protein] reductase (NADH) (n-C12:1), EC 1.3.1.9
   H+ + Nicotinamide adenine dinucleotide - reduced + Trans-3-cis-5-dodecenoyl-[acyl-carrier protein] → Cis-dodec-5-enoyl-[acyl-carrier protein] (n-C12:1) + Nicotinamide adenine dinucleotide  (cytosol)
   Genes: WP_083882895.1

48. 3-oxoacyl-[acyl-carrier-protein] synthase (n-C14:1), EC 2.3.1.41
   Cis-dodec-5-enoyl-[acyl-carrier protein] (n-C12:1) + H+ + Malonyl-[acyl-carrier protein] → 3-oxo-cis-myristol-7-eoyl-[acyl-carrier protein] + Acyl carrier protein + CO2  (cytosol)
   Genes: WP_019159680.1

49. 3-oxoacyl-[acyl-carrier-protein] reductase (n-C14:1), EC 1.1.1.100
   3-oxo-cis-myristol-7-eoyl-[acyl-carrier protein] + H+ + Nicotinamide adenine dinucleotide phosphate - reduced → (R)-3-hydroxy-cis-myristol-7-eoyl-[acyl-carrier protein] + Nicotinamide adenine dinucleotide phosphate  (cytosol)
   Genes: WP_019157423.1 or WP_019158065.1 or WP_019159814.1

50. 3-hydroxyacyl-[acyl-carrier-protein] dehydratase (n-C14:1), EC 4.2.1.61
   (R)-3-hydroxy-cis-myristol-7-eoyl-[acyl-carrier protein] → H2O + Trans-3-cis-7-myristoleoyl-[acyl-carrier protein]  (cytosol)

51. Enoyl-[acyl-carrier-protein] reductase (NADH) (n-C14:1), EC 1.3.1.9
   H+ + Nicotinamide adenine dinucleotide - reduced + Trans-3-cis-7-myristoleoyl-[acyl-carrier protein] → Nicotinamide adenine dinucleotide + Cis-tetradec-7-enoyl-[acyl-carrier protein] (n-C14:1)  (cytosol)
   Genes: WP_083882895.1

52. D-alanine-D-alanine ligase (reversible), EC 6.3.2.4
   2 D-Alanine + ATP ⇌ ADP + D-Alanyl-D-alanine + H+ + Phosphate  (cytosol)
   Genes: WP_019158892.1

53. UDP-N-acetylmuramoyl-L-alanyl-D-glutamyl-meso-2,6-diaminopimeloyl-D-alanyl-D-alanine synthetase, EC 6.3.2.10
   D-Alanyl-D-alanine + ATP + UDP-N-acetylmuramoyl-L-alanyl-D-gamma-glutamyl-meso-2,6-diaminopimelate → ADP + H+ + Phosphate + UDP-N-acetylmuramoyl-L-alanyl-D-glutamyl-meso-2,6-diaminopimeloyl-D-alanyl-D-alanine  (cytosol)
   Genes: WP_019158030.1 or WP_019159781.1

54. Phospho-N-acetylmuramoyl-pentapeptide-transferase (meso-2,6-diaminopimelate), EC 2.7.8.13
   Undecaprenyl phosphate + UDP-N-acetylmuramoyl-L-alanyl-D-glutamyl-meso-2,6-diaminopimeloyl-D-alanyl-D-alanine → Undecaprenyl-diphospho-N-acetylmuramoyl-L-alanyl-D-glutamyl-meso-2,6-diaminopimeloyl-D-alanyl-D-alanine + UMP  (cytosol)
   Genes: WP_019159780.1

55. UDP-N-acetylglucosamine-N-acetylmuramyl-(pentapeptide)pyrophosphoryl-undecaprenol N-acetylglucosamine transferase, EC 2.4.1.227
   UDP-N-acetyl-D-glucosamine + Undecaprenyl-diphospho-N-acetylmuramoyl-L-alanyl-D-glutamyl-meso-2,6-diaminopimeloyl-D-alanyl-D-alanine → H+ + Undecaprenyl-diphospho-N-acetylmuramoyl-(N-acetylglucosamine)-L-ala-D-glu-meso-2,6-diaminopimeloyl-D-ala-D-ala + UDP  (cytosol)
   Genes: WP_019159777.1

56. Fatty-acid-CoA ligase (decanoate transport via vectoral Co-A coupling)
   ATP [cytosol] + Coenzyme A [cytosol] + Decanoate (n-C10:0) [periplasm] + H+ [periplasm] → AMP [cytosol] + Decanoyl-CoA (n-C10:0CoA) [cytosol] + H+ [cytosol] + Diphosphate [cytosol]
   Genes: WP_019157578.1 or WP_019157601.1 or WP_019158064.1 or WP_019158577.1 or WP_019158584.1 or WP_019159810.1 or WP_019160118.1

57. Fatty-acid-CoA thioesterase (decanoate), EC 3.1.2.2
   Decanoyl-CoA (n-C10:0CoA) + H2O → Coenzyme A + Decanoate (n-C10:0) + H+  (cytosol)
   Genes: WP_019157778.1

58. Fatty-acid-CoA ligase (dodecanoate transport via vectoral Co-A coupling)
   ATP [cytosol] + Coenzyme A [cytosol] + Dodecanoate (n-C12:0) [periplasm] + H+ [periplasm] → AMP [cytosol] + Dodecanoyl-CoA (n-C12:0CoA) [cytosol] + H+ [cytosol] + Diphosphate [cytosol]
   Genes: WP_019157578.1 or WP_019157601.1 or WP_019158064.1 or WP_019158577.1 or WP_019158584.1 or WP_019159810.1 or WP_019160118.1

59. Fatty-acid-CoA thioesterase (dodecanoate), EC 3.1.2.2
   Dodecanoyl-CoA (n-C12:0CoA) + H2O → Coenzyme A + Dodecanoate (n-C12:0) + H+  (cytosol)
   Genes: WP_019157778.1

60. Fatty-acid-CoA ligase (tetradecanoate transport via vectoral Co-A coupling)
   ATP [cytosol] + Coenzyme A [cytosol] + H+ [periplasm] + Tetradecanoate (n-C14:0) [periplasm] → AMP [cytosol] + H+ [cytosol] + Diphosphate [cytosol] + Tetradecanoyl-CoA (n-C14:0CoA) [cytosol]
   Genes: WP_019157578.1 or WP_019157601.1 or WP_019158064.1 or WP_019158577.1 or WP_019158584.1 or WP_019159810.1 or WP_019160118.1

61. Fatty-acid-CoA thioesterase (tetradecanoate), EC 3.1.2.2
   H2O + Tetradecanoyl-CoA (n-C14:0CoA) → Coenzyme A + H+ + Tetradecanoate (n-C14:0)  (cytosol)
   Genes: WP_019157778.1

62. Fatty-acid-CoA ligase (tetradecenoate transport via vectoral Co-A coupling)
   ATP [cytosol] + Coenzyme A [cytosol] + H+ [periplasm] + Tetradecenoate (n-C14:1) [periplasm] → AMP [cytosol] + H+ [cytosol] + Diphosphate [cytosol] + Tetradecenoyl-CoA (n-C14:1CoA) [cytosol]
   Genes: WP_019157578.1 or WP_019157601.1 or WP_019158064.1 or WP_019158577.1 or WP_019158584.1 or WP_019159810.1 or WP_019160118.1

63. Fatty-acid-CoA thioesterase (tetradecenoate)
   H2O + Tetradecenoyl-CoA (n-C14:1CoA) → Coenzyme A + H+ + Tetradecenoate (n-C14:1)  (cytosol)
   Genes: WP_019157778.1

64. Fatty-acid-CoA ligase (hexadecanoate transport via vectoral Co-A coupling)
   ATP [cytosol] + Coenzyme A [cytosol] + H+ [periplasm] + Hexadecanoate (n-C16:0) [periplasm] → AMP [cytosol] + H+ [cytosol] + Palmitoyl-CoA (n-C16:0CoA) [cytosol] + Diphosphate [cytosol]
   Genes: WP_019157578.1 or WP_019157601.1 or WP_019158064.1 or WP_019158577.1 or WP_019158584.1 or WP_019159810.1 or WP_019160118.1

65. Fatty-acid-CoA thioesterase (hexadecanoate), EC 3.1.2.22
   H2O + Palmitoyl-CoA (n-C16:0CoA) → Coenzyme A + H+ + Hexadecanoate (n-C16:0)  (cytosol)
   Genes: WP_019157778.1

66. Fatty-acid-CoA ligase (hexadecenoate transport via vectoral Co-A coupling)
   ATP [cytosol] + Coenzyme A [cytosol] + H+ [periplasm] + Hexadecenoate (n-C16:1) [periplasm] → AMP [cytosol] + H+ [cytosol] + Hexadecenoyl-CoA (n-C16:1CoA) [cytosol] + Diphosphate [cytosol]
   Genes: WP_019157578.1 or WP_019157601.1 or WP_019158064.1 or WP_019158577.1 or WP_019158584.1 or WP_019159810.1 or WP_019160118.1

67. Fatty-acid-CoA thioesterase (hexadecenoate)
   H2O + Hexadecenoyl-CoA (n-C16:1CoA) → Coenzyme A + H+ + Hexadecenoate (n-C16:1)  (cytosol)
   Genes: WP_019157778.1

68. Fatty-acid-CoA ligase (octadecanoate transport via vectoral Co-A coupling)
   ATP [cytosol] + Coenzyme A [cytosol] + H+ [periplasm] + Octadecanoate (n-C18:0) [periplasm] → AMP [cytosol] + H+ [cytosol] + Diphosphate [cytosol] + Stearoyl-CoA (n-C18:0CoA) [cytosol]
   Genes: WP_019157578.1 or WP_019157601.1 or WP_019158064.1 or WP_019158577.1 or WP_019158584.1 or WP_019159810.1 or WP_019160118.1

69. Fatty-acid-CoA thioesterase (octadecanoate), EC 3.1.2.2
   H2O + Stearoyl-CoA (n-C18:0CoA) → Coenzyme A + H+ + Octadecanoate (n-C18:0)  (cytosol)
   Genes: WP_019157778.1

70. Fatty-acid-CoA ligase (octadecenoate transport via vectoral Co-A coupling)
   ATP [cytosol] + Coenzyme A [cytosol] + H+ [periplasm] + Octadecenoate (n-C18:1) [periplasm] → AMP [cytosol] + H+ [cytosol] + Octadecenoyl-CoA (n-C18:1CoA) [cytosol] + Diphosphate [cytosol]
   Genes: WP_019157578.1 or WP_019157601.1 or WP_019158064.1 or WP_019158577.1 or WP_019158584.1 or WP_019159810.1 or WP_019160118.1

71. Fatty-acid-CoA thioesterase (octadecenoate)
   H2O + Octadecenoyl-CoA (n-C18:1CoA) → Coenzyme A + H+ + Octadecenoate (n-C18:1)  (cytosol)
   Genes: WP_019157778.1

72. Fatty-acid-CoA ligase (hexanoate transport via vectoral Co-A coupling)
   ATP [cytosol] + Coenzyme A [cytosol] + H+ [periplasm] + Hexanoate (n-C6:0) [periplasm] → AMP [cytosol] + H+ [cytosol] + Hexanoyl-CoA (n-C6:0CoA) [cytosol] + Diphosphate [cytosol]
   Genes: WP_019157578.1 or WP_019157601.1 or WP_019158064.1 or WP_019158577.1 or WP_019158584.1 or WP_019159810.1 or WP_019160118.1

73. Fatty-acid-CoA thioesterase (hexanoate)
   H2O + Hexanoyl-CoA (n-C6:0CoA) → Coenzyme A + H+ + Hexanoate (n-C6:0)  (cytosol)
   Genes: WP_019157778.1

74. Fatty-acid-CoA ligase (octanoate transport via vectoral Co-A coupling)
   ATP [cytosol] + Coenzyme A [cytosol] + H+ [periplasm] + Octanoate (n-C8:0) [periplasm] → AMP [cytosol] + H+ [cytosol] + Octanoyl-CoA (n-C8:0CoA) [cytosol] + Diphosphate [cytosol]
   Genes: WP_019157578.1 or WP_019157601.1 or WP_019158064.1 or WP_019158577.1 or WP_019158584.1 or WP_019159810.1 or WP_019160118.1

75. Fatty-acid-CoA thioesterase (octanoate)
   H2O + Octanoyl-CoA (n-C8:0CoA) → Coenzyme A + H+ + Octanoate (n-C8:0)  (cytosol)
   Genes: WP_019157778.1

76. Glucosamine-1-phosphate N-acetyltransferase, EC 2.3.1.157
   Acetyl-CoA + D-Glucosamine 1-phosphate → N-Acetyl-D-glucosamine 1-phosphate + Coenzyme A + H+  (cytosol)
   Genes: WP_019159108.1

77. UDP-N-acetylglucosamine diphosphorylase, EC 2.7.7.23
   N-Acetyl-D-glucosamine 1-phosphate + H+ + UTP → Diphosphate + UDP-N-acetyl-D-glucosamine  (cytosol)
   Genes: WP_019159108.1

78. UDP-N-acetylglucosamine 1-carboxyvinyltransferase, EC 2.5.1.7
   Phosphoenolpyruvate + UDP-N-acetyl-D-glucosamine → Phosphate + UDP-N-acetyl-3-O-(1-carboxyvinyl)-D-glucosamine  (cytosol)
   Genes: WP_019157791.1 or WP_019158896.1

79. UDP-N-acetylenolpyruvoylglucosamine reductase, EC 1.3.1.98
   H+ + Nicotinamide adenine dinucleotide phosphate - reduced + UDP-N-acetyl-3-O-(1-carboxyvinyl)-D-glucosamine → Nicotinamide adenine dinucleotide phosphate + UDP-N-acetylmuramate  (cytosol)
   Genes: WP_019159423.1

80. UDP-N-acetylmuramoyl-L-alanine synthetase, EC 6.3.2.8
   L-Alanine + ATP + UDP-N-acetylmuramate → ADP + H+ + Phosphate + UDP-N-acetylmuramoyl-L-alanine  (cytosol)
   Genes: WP_019159776.1

81. UDP-N-acetylmuramoyl-L-alanyl-D-glutamate synthetase, EC 6.3.2.9
   ATP + D-Glutamate + UDP-N-acetylmuramoyl-L-alanine → ADP + H+ + Phosphate + UDP-N-acetylmuramoyl-L-alanyl-D-glutamate  (cytosol)
   Genes: WP_019159779.1

82. UDP-N-acetylmuramoyl-L-alanyl-D-glutamyl-meso-2,6-diaminopimelate synthetase, EC 6.3.2.13
   Meso-2,6-Diaminoheptanedioate + ATP + UDP-N-acetylmuramoyl-L-alanyl-D-glutamate → ADP + H+ + Phosphate + UDP-N-acetylmuramoyl-L-alanyl-D-gamma-glutamyl-meso-2,6-diaminopimelate  (cytosol)
   Genes: WP_019159782.1

83. UTP-glucose-1-phosphate uridylyltransferase (irreversible), EC 2.7.7.9
   D-Glucose 1-phosphate + H+ + UTP → Diphosphate + UDPglucose  (cytosol)
   Genes: WP_026077328.1

84. UDPglucose 6-dehydrogenase, EC 1.1.1.22
   H2O + 2 Nicotinamide adenine dinucleotide + UDPglucose → 3 H+ + 2 Nicotinamide adenine dinucleotide - reduced + UDP-D-glucuronate  (cytosol)
   Genes: WP_019157574.1 or WP_019158038.1

85. Glutamine-fructose-6-phosphate transaminase, EC 2.6.1.16
   D-Fructose 6-phosphate + L-Glutamine → D-Glucosamine 6-phosphate + L-Glutamate  (cytosol)
   Genes: WP_026077306.1

86. Phosphoglucosamine mutase, EC 5.4.2.10
   D-Glucosamine 1-phosphate ⇌ D-Glucosamine 6-phosphate  (cytosol)
   Genes: WP_019158568.1

87. Glutamate racemase, EC 5.1.1.3
   D-Glutamate ⇌ L-Glutamate  (cytosol)
   Genes: WP_019158512.1

88. Myo-inositol 1-phosphatase, EC 3.1.3.25
   H2O + 1D-myo-Inositol 1-phosphate → Myo-Inositol + Phosphate  (cytosol)
   Genes: WP_019157823.1 or WP_083882793.1

89. DTDP-4-dehydrorhamnose reductase, EC 1.1.1.133
   DTDP-4-dehydro-6-deoxy-L-mannose + H+ + Nicotinamide adenine dinucleotide phosphate - reduced → DTDP-L-rhamnose + Nicotinamide adenine dinucleotide phosphate  (cytosol)
   Genes: WP_083882756.1

90. Undecaprenyl-diphosphatase
   H2O + Undecaprenyl diphosphate → H+ + Phosphate + Undecaprenyl phosphate  (cytosol)
   Genes: WP_026077221.1

Genes: WP_019157423.1, WP_019158065.1, WP_019159814.1, WP_019159680.1, WP_019157578.1, WP_019158892.1, WP_083882895.1, WP_019157778.1, WP_019157601.1, WP_019158064.1, WP_019158577.1, WP_019158584.1, WP_019159810.1, WP_019160118.1, WP_019159108.1, WP_026077328.1, WP_026077306.1, WP_019158512.1, WP_019157823.1, WP_083882793.1, WP_019159780.1, WP_019158568.1, WP_083882756.1, WP_019159782.1, WP_019157791.1, WP_019158896.1, WP_019159777.1, WP_019159779.1, WP_019159776.1, WP_019159423.1, WP_026077221.1, WP_019157574.1, WP_019158038.1, WP_019158030.1, WP_019159781.1

Subsystem: Cell Envelope Biosynthesis